# Cardiolipin Biosynthesis CL(18:0/20:2(11Z,14Z)/22:5(7Z,10Z,13Z,16Z,19Z)/22:5(7Z,10Z,13Z,16Z,19Z)) (SMP0651068)

Organism: Rattus norvegicus
Category: Metabolite Pathway / Metabolic

## Summary
Cardiolipin (CL) is an important component of the inner mitochondrial membrane where it constitutes about 20% of the total lipid composition. It is essential for the optimal function of numerous enzymes that are involved in mitochondrial energy metabolism (Wikipedia). Cardiolipin biosynthesis occurs mainly in the mitochondria, but there also exists an alternative synthesis route for CDP-diacylglycerol that takes place in the endoplasmic reticulum. This second route may supplement this pathway. All membrane-localized enzymes are coloured dark green in the image. First, dihydroxyacetone phosphate (or glycerone phosphate) from glycolysis is used by the cytosolic enzyme glycerol-3-phosphate dehydrogenase [NAD(+)] to synthesize sn-glycerol 3-phosphate. Second, the mitochondrial outer membrane enzyme glycerol-3-phosphate acyltransferase esterifies an acyl-group to the sn-1 position of sn-glycerol 3-phosphate to form 1-acyl-sn-glycerol 3-phosphate (lysophosphatidic acid or LPA). Third, the enzyme 1-acyl-sn-glycerol-3-phosphate acyltransferase converts LPA into phosphatidic acid (PA or 1,2-diacyl-sn-glycerol 3-phosphate) by esterifying an acyl-group to the sn-2 position of the glycerol backbone. PA is then transferred to the inner mitochondrial membrane to continue cardiolipin synthesis. Fourth, magnesium-dependent phosphatidate cytidylyltransferase catalyzes the conversion of PA into CDP-diacylglycerol. Fifth, CDP-diacylglycerol--glycerol-3-phosphate 3-phosphatidyltransferase synthesizes phosphatidylglycerophosphate (PGP). Sixth, phosphatidylglycerophosphatase and protein-tyrosine phosphatase dephosphorylates PGP to form phosphatidylglycerol (PG). Last, cardiolipin synthase catalyzes the synthesis of cardiolipin by transferring a phosphatidyl group from a second CDP-diacylglycerol to PG. It requires a divalent metal cation cofactor.

## References
PMID 15057822, PMID 22673903, PMID 15489334, PMID 15632090